Organism: Rattus norvegicus
Category: Metabolic

## Summary
A triglyceride (TG, triacylglycerol, TAG, or triacylglyceride) is an ester derived from glycerol and three fatty acids. Triglycerides are the main constituents of body fat in humans and other animals, as well as vegetable fat. They are also present in the blood to enable the bidirectional transference of adipose fat and blood glucose from the liver, and are a major component of human skin oils (Wikipedia). De novo biosynthesis of triglycerides is also known as the phosphatidic acid pathway, and it is mainly associated with the liver and adipose tissue. All membrane-localized enzymes are coloured dark green in the image. First, dihydroxyacetone phosphate (or glycerone phosphate) from glycolysis is used by the cytosolic enzyme glycerol-3-phosphate dehydrogenase [NAD(+)] to synthesize sn-glycerol 3-phosphate. Second, the mitochondrial outer membrane enzyme glycerol-3-phosphate acyltransferase esterifies an acyl-group to the sn-1 position of sn-glycerol 3-phosphate to form 1-acyl-sn-glycerol 3-phosphate (lysophosphatidic acid or LPA). The next three steps are localized to the endoplasmic reticulum membrane. The enzyme 1-acyl-sn-glycerol-3-phosphate acyltransferase converts LPA into phosphatidic acid (1,2-diacyl-sn-glycerol 3-phosphate) by esterifying an acyl-group to the sn-2 position of the glycerol backbone. Next, magnesium-dependent phosphatidate phosphatase catalyzes the conversion of phosphatidic acid into diacylglycerol. Last, the enzyme diacylglycerol O-acyltransferase synthesizes triacylglycerol from diacylglycerol and a fatty acyl-CoA.

## Reactions
1. NADH + Dihydroxyacetone phosphate + Hydrogen Ion => NAD + Glycerol 3-phosphate; enzyme: Glycerol-3-phosphate dehydrogenase [NAD(+)], cytoplasmic (Gpd1l)
2. Isotetracosanoyl-CoA + Glycerol 3-phosphate => Coenzyme A + LPA(i-24:0/0:0); enzyme: Glycerol-3-phosphate acyltransferase 2, mitochondrial (Gpat2)
3. Transport: LPA(i-24:0/0:0) [Mitochondrial Outer Membrane] => LPA(i-24:0/0:0) [Endoplasmic Reticulum Membrane]
4. Heptadecanoyl-CoA + LPA(i-24:0/0:0) => Coenzyme A + PA(i-24:0/17:0); enzyme: 1-acylglycerol-3-phosphate O-acyltransferase 1
5. PA(i-24:0/17:0) + Water => DG(i-24:0/17:0/0:0) + Phosphate; enzyme: Lipin 2
6. DG(i-24:0/17:0/0:0) + Isohexadecanoyl-CoA => Coenzyme A + TG(i-24:0/17:0/i-16:0); enzyme: Diacylglycerol O-acyltransferase (Dgat1)

## Linked pathways
Glycolysis via Dihydroxyacetone phosphate

## Proteins
Glycerol-3-phosphate dehydrogenase [NAD(+)] (Gpd1l, D3ZAP9); Glycerol-3-phosphate acyltransferase 2, mitochondrial (Gpat2, D3ZI76); 1-acylglycerol-3-phosphate O-acyltransferase 1; Lipin 2; Diacylglycerol O-acyltransferase 1 (Dgat1, Q9ERM3)

## Metabolites
Coenzyme A; DG(i-24:0/17:0/0:0); Dihydroxyacetone phosphate; Glycerol 3-phosphate; Heptadecanoyl-CoA; Hydrogen Ion; Isohexadecanoyl-CoA; Isotetracosanoyl-CoA; LPA(i-24:0/0:0); NAD; NADH; PA(i-24:0/17:0); Phosphate; TG(i-24:0/17:0/i-16:0); Water

Pathway: De Novo Triacylglycerol Biosynthesis TG(i-24:0/17:0/i-16:0) (SMP0108075, PW109116)